One subsystem of Methylibium_0 (cgj-tang/MAMBO_MCMC_run), a genome-scale metabolic model of an organism or community that the file does not name: 8 reactions and 15 genes.
The model file names no subsystems; reactions are grouped by the subsystem or pathway that their identifiers have in BiGG, VMH, KEGG or MetaCyc, so a group may be only a fragment of its pathway.

1. S Lactoylglutathione methylglyoxal lyase isomerizing, EC 4.4.1.5
   (R)-S-Lactoylglutathione <-> GSH + 2-Oxopropanal  (cytosol_0)
   Genes: (kb|g.1421.peg.2744) or (kb|g.1421.peg.1077) or (kb|g.1421.peg.1414)

2. L-Malate glyoxylate-lyase (CoA-acetylating), EC 2.3.3.9, 4.1.3.2
   H2O + Acetyl-CoA + Glyoxalate -> CoA + H+ + L-Malate  (cytosol_0)
   Genes: kb|g.1421.peg.774

3. (S)-Malate:NADP+ oxidoreductase(oxaloacetate-decarboxylating), EC 1.1.1.40
   NADP + L-Malate -> NADPH + CO2 + Pyruvate  (cytosol_0)
   Genes: kb|g.1421.peg.1474

4. ATP:pyruvate,water phosphotransferase, EC 2.7.9.2
   H2O + ATP + Pyruvate -> Phosphate + AMP + Phosphoenolpyruvate + H+  (cytosol_0)
   Genes: (kb|g.1421.peg.67) or (kb|g.1421.peg.1508)

5. Orthophosphate:oxaloacetate carboxyl-lyase (phosphorylating), EC 4.1.1.31
   Phosphate + Oxaloacetate + 2 H+ <-> H2O + CO2 + Phosphoenolpyruvate  (cytosol_0)
   Genes: (kb|g.1421.peg.1886) or (kb|g.1421.peg.2937)

6. ATP:pyruvate,orthophosphate phosphotransferase, EC 2.7.9.1
   ATP + Phosphate + Pyruvate + H+ <-> PPi + AMP + Phosphoenolpyruvate  (cytosol_0)
   Genes: (kb|g.1421.peg.3839) or (kb|g.1421.peg.3775)

7. (S)-Lactate:ferricytochrome-c 2-oxidoreductase, EC 1.1.2.3
   2 Cytochrome c3+ + L-Lactate <-> Pyruvate + 2 H+ + 2 Cytochrome c2+  (cytosol_0)
   Genes: (kb|g.1421.peg.2230) or (kb|g.1421.peg.1393)

8. S-(2-Hydroxyacyl)glutathione hydrolase, EC 3.1.2.6
   H2O + (R)-S-Lactoylglutathione -> GSH + H+ + D-Lactate  (cytosol_0)
   Genes: (kb|g.1421.peg.1403) or (kb|g.1421.peg.3026)

Subsystem: Pyruvate metabolism